One subsystem of 1262907.0 (lanl/friendlyNets), a genome-scale metabolic model of Mycoplasma sp. CAG:877: 6 reactions and 4 genes.
The model file names no subsystems; reactions are grouped by the subsystem or pathway that their identifiers have in BiGG, VMH, KEGG or MetaCyc, so a group may be only a fragment of its pathway.

1. UDP-N-acetylmuramoyl-L-alanyl-D-glutamyl-L-lysine:alanyl-D-alanine, EC 6.3.2.10
   Ala-Ala + UDP-N-acetylmuramoyl-L-alanyl-gamma-D-glutamyl-L-lysine + ATP => ADP + Phosphate + H+ + UDPMurAc(oyl-L-Ala-D-gamma-Glu-L-Lys-D-Ala-D-Ala)  (cytosol)
   Genes: CCY79682.1

2. UDPMurAc(oyl-L-Ala-D-gamma-Glu-L-Lys-D-Ala-D-Ala):undecaprenyl-phosphate phospho-N-acetylmuramoyl-pentapeptide-transferase, EC 2.7.8.13
   Undecaprenylphosphate + UDPMurAc(oyl-L-Ala-D-gamma-Glu-L-Lys-D-Ala-D-Ala) <=> MurAc(oyl-L-Ala-D-gamma-Glu-L-Lys-D-Ala-D-Ala)-diphospho- undecaprenol + UMP  (cytosol)
   Genes: CCY79871.1

3. UDP-N-acetylmuramoyl-L-alanyl-gamma-D-glutamyl-meso-2,6-diaminopimeloyl-D-alanyl-D-alanine:undecaprenyl-phosphate phospho-N-acetylmuramoyl-pentapeptide-transferase, EC 2.7.8.13
   UDP-N-acetylmuramoyl-L-alanyl-D-glutamyl-6-carboxy-L-lysyl-D-alanyl- D-alanine + Undecaprenylphosphate <=> UMP + Undecaprenyl-diphospho-N-acetylmuramoyl-L-alanyl-D-glutamyl-meso-2-6-diaminopimeloyl-D-alanyl-D-alanine  (cytosol)
   Genes: CCY79871.1

4. UDP-N-acetyl-D-glucosamine:undecaprenyl-diphospho-N-acetylmuramoyl-L-alanyl-gamma-D-glutamyl-meso-2,6-diaminopimeloyl-D-alanyl-D-alanine 4-beta-N-acetylglucosaminlytransferase, EC 2.4.1.227
   UDP-N-acetylglucosamine + Undecaprenyl-diphospho-N-acetylmuramoyl-L-alanyl-D-glutamyl-meso-2-6-diaminopimeloyl-D-alanyl-D-alanine <=> UDP + Undecaprenyl-diphospho-N-acetylmuramoyl--N-acetylglucosamine-L-ala-D-glu-meso-2-6-diaminopimeloyl-D-ala-D-ala  (cytosol)
   Genes: CCY79552.1

5. UDP-N-acetyl-D-glucosamine:N-acetyl-alpha-D-muramyl(oyl-L-Ala-gamma-D-Glu-L-Lys-D-Ala-D-Ala)-diphosphoundecaprenol 4-beta-N-acetylglucosaminlytransferase, EC 2.4.1.227
   UDP-N-acetylglucosamine + MurAc(oyl-L-Ala-D-gamma-Glu-L-Lys-D-Ala-D-Ala)-diphospho- undecaprenol <=> Undecaprenyl-diphospho-N-acetylmuramoyl-(N-acetylglucosamine)-L-alanyl-gamma-D-glutamyl-L-lysyl-D-alanyl-D-alanine + UDP  (cytosol)
   Genes: CCY79552.1

6. Undecaprenyl-diphosphate phosphohydrolase, EC 3.6.1.27
   H2O + Bactoprenyl diphosphate => Phosphate + 2 H+ + Undecaprenylphosphate  (cytosol)
   Genes: CCY79916.1

Subsystem: Peptidoglycan biosynthesis